One subsystem of Lactobacillus salivarius strain BCRC 14759 (Tjmoutinho/Lactobacillus), a genome-scale metabolic model of Ligilactobacillus salivarius: 91 reactions and 67 genes.
The model file names no subsystems; reactions are grouped by the subsystem or pathway that their identifiers have in BiGG, VMH, KEGG or MetaCyc, so a group may be only a fragment of its pathway.

reaction | equation | compartment | EC | gene rule | PMID
hydrogenase (ubiquinone-8: 2 protons) | 2 H+ [cytosol] + H2 [cytosol] + Ubiquinone-8 [cytosol] → 2 H+ [extracellular] + Ubiquinol-8 [cytosol] | several | 1.18.99.1 | 1624__SBML_DOTqSBML_DOT__peg_._1584 | -
L-methionine R-oxide transport via ABC system | H2O [cytosol] + ATP [cytosol] + L-methionine R-oxide [extracellular] → ADP [cytosol] + Phosphate [cytosol] + H+ [cytosol] + L-methionine R-oxide [cytosol] | several | - | (1624__SBML_DOTqSBML_DOT__peg_._824 or 1624__SBML_DOTqSBML_DOT__peg_._836) and (1624__SBML_DOTqSBML_DOT__peg_._826 or 1624__SBML_DOTqSBML_DOT__peg_._835) | -
Lead (Pb+2) ABC transporter | H2O [cytosol] + ATP [cytosol] + Pb [cytosol] → ADP [cytosol] + Phosphate [cytosol] + H+ [cytosol] + Pb [extracellular] | several | - | 1624__SBML_DOTqSBML_DOT__peg_._595 or 1624__SBML_DOTqSBML_DOT__peg_._856 | -
glycine transport in/out via proton symport | Glycine [extracellular] + H+ [extracellular] ⇌ Glycine [cytosol] + H+ [cytosol] | several | 2.A.3.1.- | 1624__SBML_DOTqSBML_DOT__peg_._1069 | -
oligopeptide-transporting ATPase | H2O [cytosol] + ATP [cytosol] + L-alanylglycine [extracellular] → ADP [cytosol] + Phosphate [cytosol] + H+ [cytosol] + L-alanylglycine [cytosol] | several | 3.6.3.23, 3.A.1.5.- | 1624__SBML_DOTqSBML_DOT__peg_._632 or 1624__SBML_DOTqSBML_DOT__peg_._634 or 1624__SBML_DOTqSBML_DOT__peg_._633 or (1624__SBML_DOTqSBML_DOT__peg_._1788 or 1624__SBML_DOTqSBML_DOT__peg_._636 or 1624__SBML_DOTqSBML_DOT__peg_._658) | -
Dipeptide transport via ABC system (ala-thr) | H2O [cytosol] + ATP [cytosol] + ala-L-Thr-L [extracellular] → ADP [cytosol] + Phosphate [cytosol] + H+ [cytosol] + ala-L-Thr-L [cytosol] | several | 3.A.1.5.- | 1624__SBML_DOTqSBML_DOT__peg_._632 or 1624__SBML_DOTqSBML_DOT__peg_._634 or 1624__SBML_DOTqSBML_DOT__peg_._633 or (1624__SBML_DOTqSBML_DOT__peg_._1788 or 1624__SBML_DOTqSBML_DOT__peg_._636 or 1624__SBML_DOTqSBML_DOT__peg_._658) | -
Dipeptide transport via ABC system (ala-glu) | H2O [cytosol] + ATP [cytosol] + ala-L-glu-L [extracellular] → ADP [cytosol] + Phosphate [cytosol] + H+ [cytosol] + ala-L-glu-L [cytosol] | several | 3.A.1.5.- | 1624__SBML_DOTqSBML_DOT__peg_._632 or 1624__SBML_DOTqSBML_DOT__peg_._634 or 1624__SBML_DOTqSBML_DOT__peg_._633 or (1624__SBML_DOTqSBML_DOT__peg_._1788 or 1624__SBML_DOTqSBML_DOT__peg_._636 or 1624__SBML_DOTqSBML_DOT__peg_._658) | -
salicin transport via PEP:Pyr PTS | Phosphoenolpyruvate [cytosol] + Salicin [extracellular] ⇌ Pyruvate [cytosol] + Salicin-6P [cytosol] | several | - | (1624__SBML_DOTqSBML_DOT__peg_._1876 or 1624__SBML_DOTqSBML_DOT__peg_._1879) and (1624__SBML_DOTqSBML_DOT__peg_._1876 or 1624__SBML_DOTqSBML_DOT__peg_._1879) and (1624__SBML_DOTqSBML_DOT__peg_._1876 or 1624__SBML_DOTqSBML_DOT__peg_._1879) and 1624__SBML_DOTqSBML_DOT__peg_._1021 | -
D-glucosamine transport via PEP:Pyr PTS | Phosphoenolpyruvate [cytosol] + GLUM [extracellular] ⇌ Pyruvate [cytosol] + D-Glucosamine phosphate [cytosol] | several | - | 1624__SBML_DOTqSBML_DOT__peg_._1021 | -
D-fructose transport via PEP:Pyr PTS | Phosphoenolpyruvate [cytosol] + D-Fructose [extracellular] ⇌ Pyruvate [cytosol] + D-fructose-1-phosphate [cytosol] | several | - | 1624__SBML_DOTqSBML_DOT__peg_._1021 and 1624__SBML_DOTqSBML_DOT__peg_._852 and 1624__SBML_DOTqSBML_DOT__peg_._852 and 1624__SBML_DOTqSBML_DOT__peg_._852 | -
mannitol transport via PEP:Pyr PTS | Phosphoenolpyruvate [cytosol] + D-Mannitol [extracellular] ⇌ Pyruvate [cytosol] + D-mannitol-1-phosphate [cytosol] | several | - | 1624__SBML_DOTqSBML_DOT__peg_._1021 and 1624__SBML_DOTqSBML_DOT__peg_._572 and 1624__SBML_DOTqSBML_DOT__peg_._573 and 1624__SBML_DOTqSBML_DOT__peg_._573 | -
maltose transport via PEP:Pyr PTS | Phosphoenolpyruvate [cytosol] + Maltose [extracellular] ⇌ Pyruvate [cytosol] + maltose-6-phosphate [cytosol] | several | - | 1624__SBML_DOTqSBML_DOT__peg_._1021 | -
sucrose transport via PEP:Pyr PTS | Phosphoenolpyruvate [cytosol] + Sucrose [extracellular] ⇌ Pyruvate [cytosol] + 6-Phosphosucrose [cytosol] | several | - | 1624__SBML_DOTqSBML_DOT__peg_._1021 and 1624__SBML_DOTqSBML_DOT__peg_._760 and 1624__SBML_DOTqSBML_DOT__peg_._760 | -
Galactitol transport via PEP:Pyr PTS | Phosphoenolpyruvate [cytosol] + Dulcose [extracellular] ⇌ Pyruvate [cytosol] + Galactitol 1-phosphate [cytosol] | several | - | (1624__SBML_DOTqSBML_DOT__peg_._1350 or 1624__SBML_DOTqSBML_DOT__peg_._1859 or 1624__SBML_DOTqSBML_DOT__peg_._1900) and (1624__SBML_DOTqSBML_DOT__peg_._1860 or 1624__SBML_DOTqSBML_DOT__peg_._1899) and (1624__SBML_DOTqSBML_DOT__peg_._1861 or 1624__SBML_DOTqSBML_DOT__peg_._1898) and 1624__SBML_DOTqSBML_DOT__peg_._1021 | -
N-Acetyl-D-glucosamine transport via PEP:Pyr PTS | Phosphoenolpyruvate [cytosol] + N-Acetyl-D-glucosamine [extracellular] ⇌ Pyruvate [cytosol] + N-Acetyl-D-glucosamine 6-phosphate [cytosol] | several | - | 1624__SBML_DOTqSBML_DOT__peg_._1021 | -
arbutin transport via PEP:Pyr PTS | Phosphoenolpyruvate [cytosol] + Ursin [extracellular] ⇌ Pyruvate [cytosol] + Arbutin-6P [cytosol] | several | - | (1624__SBML_DOTqSBML_DOT__peg_._1876 or 1624__SBML_DOTqSBML_DOT__peg_._1879) and (1624__SBML_DOTqSBML_DOT__peg_._1876 or 1624__SBML_DOTqSBML_DOT__peg_._1879) and (1624__SBML_DOTqSBML_DOT__peg_._1876 or 1624__SBML_DOTqSBML_DOT__peg_._1879) and 1624__SBML_DOTqSBML_DOT__peg_._1021 | -
D-sorbitol transport via PEP:Pyr PTS | Phosphoenolpyruvate [cytosol] + Sorbitol [extracellular] ⇌ Pyruvate [cytosol] + Sorbitol 6-phosphate [cytosol] | several | - | (1624__SBML_DOTqSBML_DOT__peg_._116 or 1624__SBML_DOTqSBML_DOT__peg_._1805) and 1624__SBML_DOTqSBML_DOT__peg_._1021 and 1624__SBML_DOTqSBML_DOT__peg_._1807 | -
D-mannose transport via PEP:Pyr PTS | Phosphoenolpyruvate [cytosol] + D-Mannose [extracellular] ⇌ Pyruvate [cytosol] + D-mannose-6-phosphate [cytosol] | several | - | (1624__SBML_DOTqSBML_DOT__peg_._1284 or 1624__SBML_DOTqSBML_DOT__peg_._787) or ((1624__SBML_DOTqSBML_DOT__peg_._1282 or 1624__SBML_DOTqSBML_DOT__peg_._652 or 1624__SBML_DOTqSBML_DOT__peg_._785) and (1624__SBML_DOTqSBML_DOT__peg_._1282 or 1624__SBML_DOTqSBML_DOT__peg_._785) and (1624__SBML_DOTqSBML_DOT__peg_._1283 or 1624__SBML_DOTqSBML_DOT__peg_._786) and 1624__SBML_DOTqSBML_DOT__peg_._1021) | -
D-glucose transport via PEP:Pyr PTS | D-Glucose [extracellular] + Phosphoenolpyruvate [cytosol] ⇌ Pyruvate [cytosol] + D-glucose-6-phosphate [cytosol] | several | - | 1624__SBML_DOTqSBML_DOT__peg_._1021 | -
trehalose transport via PEP:Pyr PTS | Phosphoenolpyruvate [cytosol] + TRHL [extracellular] ⇌ Pyruvate [cytosol] + Trehalose 6-phosphate [cytosol] | several | - | 1624__SBML_DOTqSBML_DOT__peg_._1021 and 1624__SBML_DOTqSBML_DOT__peg_._454 and 1624__SBML_DOTqSBML_DOT__peg_._454 | -
cellobiose transport via PEP:Pyr PTS | Phosphoenolpyruvate [cytosol] + CELB [extracellular] ⇌ Pyruvate [cytosol] + cellobiose 6-phoshate [cytosol] | several | - | 1624__SBML_DOTqSBML_DOT__peg_._1480 | -
Cadmium-translocating P-type ATPase | H2O [cytosol] + ATP [cytosol] + Cd2+ [cytosol] → ADP [cytosol] + Phosphate [cytosol] + H+ [cytosol] + Cd2+ [extracellular] | several | 3.6.3.3, 3.6.3.46, 3.A.3.-.- | 1624__SBML_DOTqSBML_DOT__peg_._595 or 1624__SBML_DOTqSBML_DOT__peg_._856 | -
H2Ot5 | H2O [cytosol] → H2O [extracellular] | several | - | - | -
Na+/glutamate symport | L-Glutamate [extracellular] + Na+ [extracellular] ⇌ L-Glutamate [cytosol] + Na+ [cytosol] | several | - | 1624__SBML_DOTqSBML_DOT__peg_._113 | -
glycerol-3-phosphate transport in via proton symport | H+ [extracellular] + Glycerol-3-phosphate [extracellular] ⇌ H+ [cytosol] + Glycerol-3-phosphate [cytosol] | several | - | 1624__SBML_DOTqSBML_DOT__peg_._741 | -
oligopeptide-transporting ATPase | H2O [cytosol] + ATP [cytosol] + Cys-Gly [extracellular] → ADP [cytosol] + Phosphate [cytosol] + H+ [cytosol] + Cys-Gly [cytosol] | several | 3.6.3.23, 3.A.1.5.- | 1624__SBML_DOTqSBML_DOT__peg_._632 or 1624__SBML_DOTqSBML_DOT__peg_._634 or 1624__SBML_DOTqSBML_DOT__peg_._633 or (1624__SBML_DOTqSBML_DOT__peg_._1788 or 1624__SBML_DOTqSBML_DOT__peg_._636 or 1624__SBML_DOTqSBML_DOT__peg_._658) | -
Ammonia transport via diffusion | NH3 [extracellular] ⇌ NH3 [cytosol] | several | - | 1624__SBML_DOTqSBML_DOT__peg_._925 | -
oligopeptide-transporting ATPase | H2O [cytosol] + ATP [cytosol] + Gly-Met [extracellular] → ADP [cytosol] + Phosphate [cytosol] + H+ [cytosol] + Gly-Met [cytosol] | several | 3.6.3.23, 3.A.1.5.- | 1624__SBML_DOTqSBML_DOT__peg_._632 or 1624__SBML_DOTqSBML_DOT__peg_._634 or 1624__SBML_DOTqSBML_DOT__peg_._633 or (1624__SBML_DOTqSBML_DOT__peg_._1788 or 1624__SBML_DOTqSBML_DOT__peg_._636 or 1624__SBML_DOTqSBML_DOT__peg_._658) | -
phosphate-transporting ATPase | H2O [cytosol] + ATP [cytosol] + Phosphate [extracellular] ⇌ ADP [cytosol] + 2 Phosphate [cytosol] + H+ [cytosol] | several | 3.6.3.27, 3.A.1.7.-, 7.3.2.1 | (1624__SBML_DOTqSBML_DOT__peg_._1035 or 1624__SBML_DOTqSBML_DOT__peg_._1036) and 1624__SBML_DOTqSBML_DOT__peg_._1032 and 1624__SBML_DOTqSBML_DOT__peg_._1033 and 1624__SBML_DOTqSBML_DOT__peg_._1034 | -
nonpolar-amino-acid-transporting ATPase | H2O [cytosol] + ATP [cytosol] + L-Methionine [extracellular] → ADP [cytosol] + Phosphate [cytosol] + L-Methionine [cytosol] + H+ [cytosol] | several | 3.6.3.22 | (1624__SBML_DOTqSBML_DOT__peg_._824 or 1624__SBML_DOTqSBML_DOT__peg_._836) and (1624__SBML_DOTqSBML_DOT__peg_._826 or 1624__SBML_DOTqSBML_DOT__peg_._835) | -
cytochrome oxidase bo3 (ubiquinol-8: 2.5 protons) | 0.5 O2 [cytosol] + 2.5 H+ [cytosol] + Ubiquinol-8 [cytosol] → H2O [cytosol] + 2.5 H+ [extracellular] + Ubiquinone-8 [cytosol] | several | - | 1624__SBML_DOTqSBML_DOT__peg_._1583 and 1624__SBML_DOTqSBML_DOT__peg_._1584 | -
zinc transport via ABC system | H2O [cytosol] + ATP [cytosol] + Zn2+ [extracellular] → ADP [cytosol] + Phosphate [cytosol] + Zn2+ [cytosol] + H+ [cytosol] | several | 3.A.1.15.-, 7.2.2.s | 1624__SBML_DOTqSBML_DOT__peg_._542 | -
oligopeptide-transporting ATPase | H2O [cytosol] + ATP [cytosol] + ala-L-asp-L [extracellular] → ADP [cytosol] + Phosphate [cytosol] + H+ [cytosol] + ala-L-asp-L [cytosol] | several | 3.6.3.23, 3.A.1.5.- | 1624__SBML_DOTqSBML_DOT__peg_._632 or 1624__SBML_DOTqSBML_DOT__peg_._634 or 1624__SBML_DOTqSBML_DOT__peg_._633 or (1624__SBML_DOTqSBML_DOT__peg_._1788 or 1624__SBML_DOTqSBML_DOT__peg_._636 or 1624__SBML_DOTqSBML_DOT__peg_._658) | -
NADH dehydrogenase (demethylmenaquinone-8 & 2.8 protons) | NADH [cytosol] + 3.8 H+ [cytosol] + 2-Demethylmenaquinone 8 [cytosol] ⇌ NAD [cytosol] + 2.8 H+ [extracellular] + 2-Demethylmenaquinol 8 [cytosol] | several | 1.6.5.3 | 1624__SBML_DOTqSBML_DOT__peg_._581 | -
Gly-Phe ABC transporters | H2O [cytosol] + ATP [cytosol] + Gly-Phe [extracellular] → ADP [cytosol] + Phosphate [cytosol] + H+ [cytosol] + Gly-Phe [cytosol] | several | 3.A.1.5.- | 1624__SBML_DOTqSBML_DOT__peg_._632 or 1624__SBML_DOTqSBML_DOT__peg_._634 or 1624__SBML_DOTqSBML_DOT__peg_._633 or (1624__SBML_DOTqSBML_DOT__peg_._1788 or 1624__SBML_DOTqSBML_DOT__peg_._636 or 1624__SBML_DOTqSBML_DOT__peg_._658) | -
D-serine transport via proton symport | H+ [extracellular] + D-Serine [extracellular] ⇌ H+ [cytosol] + D-Serine [cytosol] | several | 2.A.3.1.- | 1624__SBML_DOTqSBML_DOT__peg_._1069 | -
SERt2 | L-Serine [extracellular] + H+ [extracellular] ⇌ L-Serine [cytosol] + H+ [cytosol] | several | 2.A.42.-.- | 1624__SBML_DOTqSBML_DOT__peg_._1069 | -
D-methionine transport via ABC system | H2O [cytosol] + ATP [cytosol] + D-Methionine [extracellular] → ADP [cytosol] + Phosphate [cytosol] + H+ [cytosol] + D-Methionine [cytosol] | several | 7.4.2.j | (1624__SBML_DOTqSBML_DOT__peg_._824 or 1624__SBML_DOTqSBML_DOT__peg_._836) and (1624__SBML_DOTqSBML_DOT__peg_._826 or 1624__SBML_DOTqSBML_DOT__peg_._835) | -
Gly-Cys ABC transporters | H2O [cytosol] + ATP [cytosol] + Gly-Cys [extracellular] → ADP [cytosol] + Phosphate [cytosol] + H+ [cytosol] + Gly-Cys [cytosol] | several | 3.A.1.5.- | 1624__SBML_DOTqSBML_DOT__peg_._632 or 1624__SBML_DOTqSBML_DOT__peg_._634 or 1624__SBML_DOTqSBML_DOT__peg_._633 or (1624__SBML_DOTqSBML_DOT__peg_._1788 or 1624__SBML_DOTqSBML_DOT__peg_._636 or 1624__SBML_DOTqSBML_DOT__peg_._658) | -
Xanthine ion-coupled transport | H+ [extracellular] + XAN [extracellular] ⇌ H+ [cytosol] + XAN [cytosol] | several | 2.A.40.-.- | 1624__SBML_DOTqSBML_DOT__peg_._263 | -
NADH dehydrogenase (ubiquinone-8 & 3.5 protons) | NADH [cytosol] + 4.5 H+ [cytosol] + Ubiquinone-8 [cytosol] ⇌ NAD [cytosol] + 3.5 H+ [extracellular] + Ubiquinol-8 [cytosol] | several | 1.6.5.3 | 1624__SBML_DOTqSBML_DOT__peg_._581 | -
oligopeptide-transporting ATPase | H2O [cytosol] + ATP [cytosol] + Gly-Gln [extracellular] → ADP [cytosol] + Phosphate [cytosol] + H+ [cytosol] + Gly-Gln [cytosol] | several | 3.6.3.23, 3.A.1.5.- | 1624__SBML_DOTqSBML_DOT__peg_._632 or 1624__SBML_DOTqSBML_DOT__peg_._634 or 1624__SBML_DOTqSBML_DOT__peg_._633 or (1624__SBML_DOTqSBML_DOT__peg_._1788 or 1624__SBML_DOTqSBML_DOT__peg_._636 or 1624__SBML_DOTqSBML_DOT__peg_._658) | -
riboflavin transport in via proton symport | H+ [extracellular] + Riboflavin [extracellular] ⇌ H+ [cytosol] + Riboflavin [cytosol] | several | - | 1624__SBML_DOTqSBML_DOT__peg_._1496 | -
D-alanine transport via proton symport | H+ [extracellular] + D-Alanine [extracellular] ⇌ H+ [cytosol] + D-Alanine [cytosol] | several | 2.A.3.1.- | 1624__SBML_DOTqSBML_DOT__peg_._1069 or 1624__SBML_DOTqSBML_DOT__peg_._1069 | -
Na+/malate symporter | L-Malate [extracellular] + Na+ [extracellular] ⇌ L-Malate [cytosol] + Na+ [cytosol] | several | - | 1624__SBML_DOTqSBML_DOT__peg_._279 | -
Maltose permease MAL31 | H+ [extracellular] + L-Malate [extracellular] ⇌ H+ [cytosol] + L-Malate [cytosol] | several | 2.A.56.-.- | 1624__SBML_DOTqSBML_DOT__peg_._279 | -
L-lysine reversible transport via proton symport | L-Lysine [extracellular] + H+ [extracellular] ⇌ L-Lysine [cytosol] + H+ [cytosol] | several | - | 1624__SBML_DOTqSBML_DOT__peg_._875 | -
Gly-Try ABC transporters | H2O [cytosol] + ATP [cytosol] + Gly-Tyr [extracellular] → ADP [cytosol] + Phosphate [cytosol] + H+ [cytosol] + Gly-Tyr [cytosol] | several | 3.A.1.5.- | 1624__SBML_DOTqSBML_DOT__peg_._632 or 1624__SBML_DOTqSBML_DOT__peg_._634 or 1624__SBML_DOTqSBML_DOT__peg_._633 or (1624__SBML_DOTqSBML_DOT__peg_._1788 or 1624__SBML_DOTqSBML_DOT__peg_._636 or 1624__SBML_DOTqSBML_DOT__peg_._658) | -
ATP phosphohydrolase (ferric-ion-transporting) | H2O [cytosol] + ATP [cytosol] + fe3 [extracellular] → ADP [cytosol] + Phosphate [cytosol] + H+ [cytosol] + fe3 [cytosol] | several | 3.6.3.30, 7.2.2.e | - | -
Proton sodium antiport | H+ [cytosol] + Na+ [extracellular] ⇌ H+ [extracellular] + Na+ [cytosol] | several | - | 1624__SBML_DOTqSBML_DOT__peg_._479 or 1624__SBML_DOTqSBML_DOT__peg_._584 or (1624__SBML_DOTqSBML_DOT__peg_._1490 and 1624__SBML_DOTqSBML_DOT__peg_._584) | -
manganese transport in via proton symport | Mn2+ [extracellular] + H+ [extracellular] → Mn2+ [cytosol] + H+ [cytosol] | several | 2.A.55.-.- | 1624__SBML_DOTqSBML_DOT__peg_._1469 | -
cobalt transport in/out via permease (no H+) | Co2+ [cytosol] ⇌ Co2+ [extracellular] | several | - | 1624__SBML_DOTqSBML_DOT__peg_._1418 | -
L-methionine S-oxide transport via ABC system | H2O [cytosol] + ATP [cytosol] + L-Methionine S-oxide [extracellular] → ADP [cytosol] + Phosphate [cytosol] + H+ [cytosol] + L-Methionine S-oxide [cytosol] | several | - | (1624__SBML_DOTqSBML_DOT__peg_._824 or 1624__SBML_DOTqSBML_DOT__peg_._836) and (1624__SBML_DOTqSBML_DOT__peg_._826 or 1624__SBML_DOTqSBML_DOT__peg_._835) | -
chlorideion transport out via diffusion | Cl- [cytosol] ⇌ Cl- [extracellular] | several | - | 1624__SBML_DOTqSBML_DOT__peg_._1789 | -
Transport of a-ketoglutarate, extracellular | 2-Oxoglutarate [extracellular] + H+ [extracellular] ⇌ 2-Oxoglutarate [cytosol] + H+ [cytosol] | several | 2.A.1.6.- | 1624__SBML_DOTqSBML_DOT__peg_._279 | -
Mercury (Hg+2) ABC transporter | H2O [cytosol] + ATP [cytosol] + Hg2+ [cytosol] → ADP [cytosol] + Phosphate [cytosol] + H+ [cytosol] + Hg2+ [extracellular] | several | - | 1624__SBML_DOTqSBML_DOT__peg_._595 or 1624__SBML_DOTqSBML_DOT__peg_._856 | -
oligopeptide-transporting ATPase | H2O [cytosol] + ATP [cytosol] + Ala-Leu [extracellular] → ADP [cytosol] + Phosphate [cytosol] + H+ [cytosol] + Ala-Leu [cytosol] | several | 3.6.3.23, 3.A.1.5.- | 1624__SBML_DOTqSBML_DOT__peg_._632 or 1624__SBML_DOTqSBML_DOT__peg_._634 or 1624__SBML_DOTqSBML_DOT__peg_._633 or (1624__SBML_DOTqSBML_DOT__peg_._1788 or 1624__SBML_DOTqSBML_DOT__peg_._636 or 1624__SBML_DOTqSBML_DOT__peg_._658) | -
oligopeptide-transporting ATPase | H2O [cytosol] + ATP [cytosol] + gly-asp-L [extracellular] → ADP [cytosol] + Phosphate [cytosol] + H+ [cytosol] + gly-asp-L [cytosol] | several | 3.6.3.23 | 1624__SBML_DOTqSBML_DOT__peg_._632 or 1624__SBML_DOTqSBML_DOT__peg_._634 or 1624__SBML_DOTqSBML_DOT__peg_._633 or (1624__SBML_DOTqSBML_DOT__peg_._1788 or 1624__SBML_DOTqSBML_DOT__peg_._636 or 1624__SBML_DOTqSBML_DOT__peg_._658) | -
Hypoxanthine ion-coupled transport | H+ [extracellular] + HYXN [extracellular] ⇌ H+ [cytosol] + HYXN [cytosol] | several | - | 1624__SBML_DOTqSBML_DOT__peg_._971 | -
Dipeptide transport via ABC system (gly-pro-L) | H2O [cytosol] + ATP [cytosol] + gly-pro-L [extracellular] → ADP [cytosol] + Phosphate [cytosol] + H+ [cytosol] + gly-pro-L [cytosol] | several | 3.A.1.5.- | 1624__SBML_DOTqSBML_DOT__peg_._632 or 1624__SBML_DOTqSBML_DOT__peg_._634 or 1624__SBML_DOTqSBML_DOT__peg_._633 or (1624__SBML_DOTqSBML_DOT__peg_._1788 or 1624__SBML_DOTqSBML_DOT__peg_._636 or 1624__SBML_DOTqSBML_DOT__peg_._658) | -
Gly-Leu ABC transporters | H2O [cytosol] + ATP [cytosol] + Gly-Leu [extracellular] → ADP [cytosol] + Phosphate [cytosol] + H+ [cytosol] + Gly-Leu [cytosol] | several | 3.A.1.5.- | 1624__SBML_DOTqSBML_DOT__peg_._632 or 1624__SBML_DOTqSBML_DOT__peg_._634 or 1624__SBML_DOTqSBML_DOT__peg_._633 or (1624__SBML_DOTqSBML_DOT__peg_._1788 or 1624__SBML_DOTqSBML_DOT__peg_._636 or 1624__SBML_DOTqSBML_DOT__peg_._658) | -
Biotin ABC transporter | H2O [cytosol] + ATP [cytosol] + BIOT [extracellular] → ADP [cytosol] + Phosphate [cytosol] + H+ [cytosol] + BIOT [cytosol] | several | - | 1624__SBML_DOTqSBML_DOT__peg_._770 | -
O2 transport via diffusion | O2 [extracellular] ⇌ O2 [cytosol] | several | - | - | -
Dipeptide transport via ABC system (gly-glu) | H2O [cytosol] + ATP [cytosol] + gly-glu-L [extracellular] → ADP [cytosol] + Phosphate [cytosol] + H+ [cytosol] + gly-glu-L [cytosol] | several | - | 1624__SBML_DOTqSBML_DOT__peg_._632 or 1624__SBML_DOTqSBML_DOT__peg_._634 or 1624__SBML_DOTqSBML_DOT__peg_._633 or (1624__SBML_DOTqSBML_DOT__peg_._1788 or 1624__SBML_DOTqSBML_DOT__peg_._636 or 1624__SBML_DOTqSBML_DOT__peg_._658) | -
oligopeptide-transporting ATPase | H2O [cytosol] + ATP [cytosol] + Ala-Gln [extracellular] → ADP [cytosol] + Phosphate [cytosol] + H+ [cytosol] + Ala-Gln [cytosol] | several | 3.6.3.23, 3.A.1.5.- | 1624__SBML_DOTqSBML_DOT__peg_._632 or 1624__SBML_DOTqSBML_DOT__peg_._634 or 1624__SBML_DOTqSBML_DOT__peg_._633 or (1624__SBML_DOTqSBML_DOT__peg_._1788 or 1624__SBML_DOTqSBML_DOT__peg_._636 or 1624__SBML_DOTqSBML_DOT__peg_._658) | -
Uracil permease | H+ [extracellular] + Uracil [extracellular] ⇌ H+ [cytosol] + Uracil [cytosol] | several | 2.A.40.-.- | 1624__SBML_DOTqSBML_DOT__peg_._1387 | -
Dipeptide transport via ABC system (met-ala) | H2O [cytosol] + ATP [cytosol] + met-L-ala-L [extracellular] → ADP [cytosol] + Phosphate [cytosol] + H+ [cytosol] + met-L-ala-L [cytosol] | several | 3.A.1.5.- | 1624__SBML_DOTqSBML_DOT__peg_._632 or 1624__SBML_DOTqSBML_DOT__peg_._634 or 1624__SBML_DOTqSBML_DOT__peg_._633 or (1624__SBML_DOTqSBML_DOT__peg_._1788 or 1624__SBML_DOTqSBML_DOT__peg_._636 or 1624__SBML_DOTqSBML_DOT__peg_._658) | -
Dipeptide transport via ABC system (gly-asn) | H2O [cytosol] + ATP [cytosol] + gly-asn-L [extracellular] → ADP [cytosol] + Phosphate [cytosol] + H+ [cytosol] + gly-asn-L [cytosol] | several | 3.A.1.5.- | 1624__SBML_DOTqSBML_DOT__peg_._632 or 1624__SBML_DOTqSBML_DOT__peg_._634 or 1624__SBML_DOTqSBML_DOT__peg_._633 or (1624__SBML_DOTqSBML_DOT__peg_._1788 or 1624__SBML_DOTqSBML_DOT__peg_._636 or 1624__SBML_DOTqSBML_DOT__peg_._658) | -
Potassium uptake | K+ [extracellular] ⇌ K+ [cytosol] | several | 1.A.1.-.- | 1624__SBML_DOTqSBML_DOT__peg_._1100 | -
oligopeptide-transporting ATPase | H2O [cytosol] + ATP [cytosol] + Ala-His [extracellular] → ADP [cytosol] + Phosphate [cytosol] + H+ [cytosol] + Ala-His [cytosol] | several | 3.6.3.23, 3.A.1.5.- | 1624__SBML_DOTqSBML_DOT__peg_._632 or 1624__SBML_DOTqSBML_DOT__peg_._634 or 1624__SBML_DOTqSBML_DOT__peg_._633 or (1624__SBML_DOTqSBML_DOT__peg_._1788 or 1624__SBML_DOTqSBML_DOT__peg_._636 or 1624__SBML_DOTqSBML_DOT__peg_._658) | -
CO2 transporter via diffusion | CO2 [extracellular] ⇌ CO2 [cytosol] | several | - | - | -
Menaquinone transport | Menaquinone 7 [extracellular] → Menaquinone 7 [cytosol] | several | - | - | -
thiamine transport via ABC system | H2O [cytosol] + ATP [cytosol] + Thiamin [extracellular] → ADP [cytosol] + Phosphate [cytosol] + H+ [cytosol] + Thiamin [cytosol] | several | 7.6.2.p | - | -
Octadecanoate transport via proton symport | H+ [extracellular] + ocdca [extracellular] → H+ [cytosol] + ocdca [cytosol] | several | - | - | -
calcium transport in/out via proton antiporter | Ca2+ [extracellular] + H+ [cytosol] → Ca2+ [cytosol] + H+ [extracellular] | several | 2.A.19.-.- | - | -
L-valine transport in via proton symport | H+ [extracellular] + L-Valine [extracellular] → H+ [cytosol] + L-Valine [cytosol] | several | - | - | -
sulfate transport in via proton symport | Sulfate [extracellular] + H+ [extracellular] → Sulfate [cytosol] + H+ [cytosol] | several | 2.A.53.-.- | - | -
NMN permease | Nicotinamide ribonucleotide [extracellular] → Nicotinamide ribonucleotide [cytosol] | several | - | - | -
L-tryptophan transport in via proton symport | L-Tryptophan [extracellular] + H+ [extracellular] → L-Tryptophan [cytosol] + H+ [cytosol] | several | 2.A.3.1.- | - | -
Branched chain amino acid:H+ symporter (Isoleucine) | H+ [extracellular] + L-Isoleucine [extracellular] → H+ [cytosol] + L-Isoleucine [cytosol] | several | - | - | -
Pantothenate sodium symporter | PAN [extracellular] + Na+ [extracellular] → PAN [cytosol] + Na+ [cytosol] | several | - | - | -
folate transport via proton simport | H+ [extracellular] + Folate [extracellular] → H+ [cytosol] + Folate [cytosol] | several | - | - | -
spermidine transport via ABC system | H2O [cytosol] + ATP [cytosol] + Spermidine [extracellular] → ADP [cytosol] + Phosphate [cytosol] + H+ [cytosol] + Spermidine [cytosol] | several | 3.6.3.31 | - | -
Heme transport via ABC system | H2O [cytosol] + ATP [cytosol] + Heme [extracellular] → ADP [cytosol] + Phosphate [cytosol] + Heme [cytosol] + H+ [cytosol] | several | - | - | -
ATP-dependent permease AUS1 | Lanosterol [extracellular] → Lanosterol [cytosol] | several | - | - | -
Copper transport via ABC system | H2O [cytosol] + ATP [cytosol] + Cu2+ [extracellular] → ADP [cytosol] + Phosphate [cytosol] + Cu2+ [cytosol] + H+ [cytosol] | several | - | 1624__SBML_DOTqSBML_DOT__peg_._1693 or 1624__SBML_DOTqSBML_DOT__peg_._595 or 1624__SBML_DOTqSBML_DOT__peg_._641 or 1624__SBML_DOTqSBML_DOT__peg_._856 | -
Copper-transporting ATPase | H2O [cytosol] + ATP [cytosol] + Cu2+ [cytosol] → ADP [cytosol] + Phosphate [cytosol] + Cu2+ [extracellular] + H+ [cytosol] | several | 3.6.3.-, 3.6.3.4, 3.A.3.-.- | 1624__SBML_DOTqSBML_DOT__peg_._1693 or 1624__SBML_DOTqSBML_DOT__peg_._595 or 1624__SBML_DOTqSBML_DOT__peg_._641 or 1624__SBML_DOTqSBML_DOT__peg_._856 | -
NADH dehydrogenase (menaquinone-8 & 2 protons) | NADH [cytosol] + 3 H+ [cytosol] + Menaquinone 8 [cytosol] → NAD [cytosol] + 2 H+ [extracellular] + Menaquinol 8 [cytosol] | several | 1.6.5.3 | 1624__SBML_DOTqSBML_DOT__peg_._581 | -
cytochrome oxidase bd (menaquinol-8: 2 protons) | 0.5 O2 [cytosol] + 2 H+ [cytosol] + Menaquinol 8 [cytosol] → H2O [cytosol] + 2 H+ [extracellular] + Menaquinone 8 [cytosol] | several | - | 1624__SBML_DOTqSBML_DOT__peg_._1584 or 1624__SBML_DOTqSBML_DOT__peg_._1583 | -
Mg2+-importing ATPase | H2O [cytosol] + ATP [cytosol] + Mg [extracellular] → ADP [cytosol] + Phosphate [cytosol] + H+ [cytosol] + Mg [cytosol] | several | 3.6.3.2, 7.2.2.m | - | -
magnesium transport in/out via permease (no H+) | Mg [cytosol] ⇌ Mg [extracellular] | several | 1.A.35.-.- | 1624__SBML_DOTqSBML_DOT__peg_._1418 | -

Subsystem: Transport